Cardiolipin Biosynthesis CL(a-13:0/a-21:0/i-13:0/a-13:0)[rac] (SMP0369467)

Organism: Homo sapiens
Category: Metabolic

Summary
Cardiolipin (CL) is an important component of the inner mitochondrial membrane where it constitutes about 20% of the total lipid composition. It is essential for the optimal function of numerous enzymes that are involved in mitochondrial energy metabolism (Wikipedia). Cardiolipin biosynthesis occurs mainly in the mitochondria, but there also exists an alternative synthesis route for CDP-diacylglycerol that takes place in the endoplasmic reticulum. This second route may supplement this pathway. All membrane-localized enzymes are coloured dark green in the image. First, dihydroxyacetone phosphate (or glycerone phosphate) from glycolysis is used by the cytosolic enzyme glycerol-3-phosphate dehydrogenase [NAD(+)] to synthesize sn-glycerol 3-phosphate. Second, the mitochondrial outer membrane enzyme glycerol-3-phosphate acyltransferase esterifies an acyl-group to the sn-1 position of sn-glycerol 3-phosphate to form 1-acyl-sn-glycerol 3-phosphate (lysophosphatidic acid or LPA). Third, the enzyme 1-acyl-sn-glycerol-3-phosphate acyltransferase converts LPA into phosphatidic acid (PA or 1,2-diacyl-sn-glycerol 3-phosphate) by esterifying an acyl-group to the sn-2 position of the glycerol backbone. PA is then transferred to the inner mitochondrial membrane to continue cardiolipin synthesis. Fourth, magnesium-dependent phosphatidate cytidylyltransferase catalyzes the conversion of PA into CDP-diacylglycerol. Fifth, CDP-diacylglycerol--glycerol-3-phosphate 3-phosphatidyltransferase synthesizes phosphatidylglycerophosphate (PGP). Sixth, phosphatidylglycerophosphatase and protein-tyrosine phosphatase dephosphorylates PGP to form phosphatidylglycerol (PG). Last, cardiolipin synthase catalyzes the synthesis of cardiolipin by transferring a phosphatidyl group from a second CDP-diacylglycerol to PG. It requires a divalent metal cation cofactor.

Reactions among these elements
1. Dihydroxyacetone phosphate + NADH => Glycerol 3-phosphate + NAD; catalyst: Glycerol-3-phosphate dehydrogenase [NAD(+)], cytoplasmic (GPD1)
2. Anteisotridecanoyl-CoA + Glycerol 3-phosphate => Coenzyme A + LysoPA(a-13:0/0:0); catalyst: Glycerol-3-phosphate acyltransferase (GPAM)
3. LysoPA(a-13:0/0:0) + Anteisoheneicosanoyl-CoA => PA(a-13:0/a-21:0) + Coenzyme A; catalyst: 1-Acyl-sn-glycerol-3-phosphate acyltransferase epsilon (AGPAT5)
4. Cytidine triphosphate + PA(a-13:0/a-21:0) => Pyrophosphate + CDP-DG(a-13:0/a-21:0); catalyst: Phosphatidate cytidylyltransferase 2 (CDS2)
5. CDP-DG(a-13:0/a-21:0) + Glycerol 3-phosphate => PGP(a-13:0/a-21:0) + Cytidine monophosphate; catalyst: CDP-diacylglycerol--glycerol-3-phosphate 3-phosphatidyltransferase, mitochondrial (PGS1)

Proteins
Glycerol-3-phosphate dehydrogenase [NAD(+)], cytoplasmic (GPD1, P21695); 1-Acyl-sn-glycerol-3-phosphate acyltransferase epsilon (AGPAT5, Q9NUQ2); Phosphatidate cytidylyltransferase 2 (CDS2, O95674); CDP-diacylglycerol--glycerol-3-phosphate 3-phosphatidyltransferase, mitochondrial (PGS1, Q32NB8); Phosphatidylglycerophosphatase and protein-tyrosine phosphatase 1 (PTPMT1, Q8WUK0); Cardiolipin synthase (CRLS1, Q9UJA2); Glycerol-3-phosphate acyltransferase

Genes in the diagram
GPAM

Metabolites
Anteisoheneicosanoyl-CoA; Anteisotridecanoyl-CoA; CDP-DG(a-13:0/a-21:0); CDP-DG(i-13:0/a-13:0); Coenzyme A; Cytidine monophosphate; Cytidine triphosphate; Dihydroxyacetone phosphate; Glycerol 3-phosphate; Hydrogen Ion; LysoPA(a-13:0/0:0); NAD; NADH; PA(a-13:0/a-21:0); PG(16:0/16:0); PGP(a-13:0/a-21:0); Phosphate; Pyrophosphate; Water

References
PMID 16678169, PMID 21173190, PMID 22409430, PMID 16460752, PMID 24549054, PMID 7772607, PMID 14702039, PMID 17974005